Tryptophan metabolism in Staphylococcus aureus M0367
Subsystem of AGORA2 Staphylococcus aureus M0367, a genome-scale metabolic model of Staphylococcus aureus M0367, version 2.01. It holds 9 reactions and 14 genes.

- 2 Acetyl-CoA <-> Acetoacetyl-CoA + CoA in the cytosol. Acetyl Coenzyme A C-Acetyltransferase (EC 2.3.1.9), encoded by (UI1_RS10990 or UI1_RS09345 or UI1_RS09950) or (UI1_RS10990 or UI1_RS09950).
- chorismate + L-glutamine -> anthranilate + L-glutamate + H+ + Pyruvate in the cytosol. anthranilate synthase (EC 4.1.3.27), encoded by 1158526.3.2154_1.peg or 1158526.3.2155_2.peg.
- anthranilate + 5-Phospho-alpha-D-ribose 1-diphosphate -> Diphosphate + N-(5-Phospho-D-ribosyl)anthranilate in the cytosol. anthranilate phosphoribosyltransferase (EC 2.4.2.18), encoded by 1158526.3.2156_5.peg.
- N-(5-Phospho-D-ribosyl)anthranilate <-> 1-(2-Carboxyphenylamino)-1-deoxy-D-ribulose 5-phosphate in the cytosol. phosphoribosylanthranilate isomerase (EC 5.3.1.24), encoded by 1158526.3.2158_6.peg.
- 1-(2-Carboxyphenylamino)-1-deoxy-D-ribulose 5-phosphate + H+ -> C-(3-Indolyl)-glycerol 3-phosphate + CO2 + H2O in the cytosol. indole-3-glycerol-phosphate synthase (EC 4.1.1.48), encoded by 1158526.3.2157_9.peg.
- C-(3-Indolyl)-glycerol 3-phosphate + L-serine -> Glyceraldehyde 3-phosphate + H2O + L-tryptophan in the cytosol. tryptophan synthase (indoleglycerol phosphate) (EC 4.2.1.20), encoded by 1158526.3.2159_11.peg or 1158526.3.2160_10.peg.
- C-(3-Indolyl)-glycerol 3-phosphate <-> Glyceraldehyde 3-phosphate + Indole in the cytosol. (1S,2R)-1-C-(indol-3-yl)glycerol 3-phosphate (EC 4.2.1.20), encoded by UI1_RS14830 and UI1_RS14835.
- Indole + L-serine -> H2O + L-tryptophan in the cytosol. tryptophan synthase (indole) (EC 4.2.1.122, 4.2.1.20), encoded by UI1_RS14830 and UI1_RS14835.
- chorismate + Ammonium -> anthranilate + H2O + H+ + Pyruvate in the cytosol. anthranilate synthase 2 (EC 4.1.3.27), encoded by UI1_RS14810 and UI1_RS14805.